Cardiolipin Biosynthesis CL(14:0/14:0/22:5(7Z,10Z,13Z,16Z,19Z)/16:0) (SMP0199100)

Organism: Homo sapiens
Category: Metabolite Pathway / Metabolic

Description:
Cardiolipin (CL) is an important component of the inner mitochondrial membrane where it constitutes about 20% of the total lipid composition. It is essential for the optimal function of numerous enzymes that are involved in mitochondrial energy metabolism (Wikipedia). Cardiolipin biosynthesis occurs mainly in the mitochondria, but there also exists an alternative synthesis route for CDP-diacylglycerol that takes place in the endoplasmic reticulum. This second route may supplement this pathway. All membrane-localized enzymes are coloured dark green in the image. First, dihydroxyacetone phosphate (or glycerone phosphate) from glycolysis is used by the cytosolic enzyme glycerol-3-phosphate dehydrogenase [NAD(+)] to synthesize sn-glycerol 3-phosphate. Second, the mitochondrial outer membrane enzyme glycerol-3-phosphate acyltransferase esterifies an acyl-group to the sn-1 position of sn-glycerol 3-phosphate to form 1-acyl-sn-glycerol 3-phosphate (lysophosphatidic acid or LPA). Third, the enzyme 1-acyl-sn-glycerol-3-phosphate acyltransferase converts LPA into phosphatidic acid (PA or 1,2-diacyl-sn-glycerol 3-phosphate) by esterifying an acyl-group to the sn-2 position of the glycerol backbone. PA is then transferred to the inner mitochondrial membrane to continue cardiolipin synthesis. Fourth, magnesium-dependent phosphatidate cytidylyltransferase catalyzes the conversion of PA into CDP-diacylglycerol. Fifth, CDP-diacylglycerol--glycerol-3-phosphate 3-phosphatidyltransferase synthesizes phosphatidylglycerophosphate (PGP). Sixth, phosphatidylglycerophosphatase and protein-tyrosine phosphatase dephosphorylates PGP to form phosphatidylglycerol (PG). Last, cardiolipin synthase catalyzes the synthesis of cardiolipin by transferring a phosphatidyl group from a second CDP-diacylglycerol to PG. It requires a divalent metal cation cofactor.

Reactions among these elements:
1. Dihydroxyacetone phosphate + NADH => Glycerol 3-phosphate + NAD; enzyme: Glycerol-3-phosphate dehydrogenase [NAD(+)], cytoplasmic (GPD1)
2. CDP-DG(14:0/14:0) + Glycerol 3-phosphate => PGP(14:0/14:0) + Cytidine monophosphate; enzyme: CDP-diacylglycerol--glycerol-3-phosphate 3-phosphatidyltransferase, mitochondrial
3. Tetradecanoyl-CoA  + Glycerol 3-phosphate => Coenzyme A + LysoPA(14:0/0:0); enzyme: Glycerol-3-phosphate acyltransferase (GPAM), glycerol-3-phosphate acyltransferase
4. LysoPA(14:0/0:0) + Tetradecanoyl-CoA  => Coenzyme A + PA(14:0/14:0); enzyme: 1-Acyl-sn-glycerol-3-phosphate acyltransferase epsilon

Proteins:
Glycerol-3-phosphate dehydrogenase [NAD(+)], cytoplasmic (GPD1, P21695); 1-Acyl-sn-glycerol-3-phosphate acyltransferase epsilon (AGPAT5, Q9NUQ2); Phosphatidate cytidylyltransferase 2 (CDS2, O95674); CDP-diacylglycerol--glycerol-3-phosphate 3-phosphatidyltransferase, mitochondrial (PGS1, Q32NB8); Phosphatidylglycerophosphatase and protein-tyrosine phosphatase 1 (PTPMT1, Q8WUK0); Cardiolipin synthase (CRLS1, Q9UJA2); Glycerol-3-phosphate acyltransferase

Genes in the diagram:
GPAM

Metabolites:
CDP-DG(14:0/14:0); CDP-DG(22:5(7Z,10Z,13Z,16Z,19Z)/16:0); Coenzyme A; Cytidine monophosphate; Cytidine triphosphate; Dihydroxyacetone phosphate; Glycerol 3-phosphate; Hydrogen Ion; LysoPA(14:0/0:0); NAD; NADH; PA(14:0/14:0); PG(16:0/16:0); PGP(14:0/14:0); Phosphate; Pyrophosphate; Tetradecanoyl-CoA ; Water

References:
PMID 16678169, PMID 21173190, PMID 22409430, PMID 16460752, PMID 24549054, PMID 7772607, PMID 14702039, PMID 17974005